AGORA2 Escherichia coli ATCC 700728: Geraniol degradation
Organism: Escherichia coli ATCC 700728
4 reactions and 8 genes.

1. geranyl-diphosphate diphosphate-lyase [(3R)-linalool-forming] (GDPDPL)
   Geranyl diphosphate + H2O <-> (3R)-Linalool + Diphosphate  (cytosol)
   Genes: WP_000424181.1 or BC33_RS17345

2. geranial:NAD+ oxidoreductase (GRNLOR)
   H2O + NAD+ + trans-Citral <-> Geranic acid + 2 H+ + NADH  (cytosol)
   Genes: WP_000799956.1 or BC33_RS05350

3. 3-hydroxy-5-methylhex-4-enoyl-CoA:NAD+ oxidoreductase (HMHOR)
   3-Hydroxy-5-methylhex-4-enoyl-CoA + NAD+ <-> 5-Methyl-3-oxo-4-hexenoyl-CoA + H+ + NADH  (cytosol)
   Genes: BC33_RS10240 or BC33_RS03030

4. 3-hydroxy-3-(4-methylpent-3-en-1-yl)glutaryl-CoA acetate-lyase (HMPGCOAAL)
   3-Hydroxy-3-(4-methylpent-3-en-1-yl)glutaryl-CoA <-> 7-Methyl-3-oxo-6-octenoyl-CoA + Acetate  (cytosol)
   Genes: WP_000224714.1 or BC33_RS06020

Genes: WP_000424181.1, BC33_RS17345, WP_000799956.1, BC33_RS05350, BC33_RS10240, BC33_RS03030, WP_000224714.1, BC33_RS06020